Nitrogen metabolism - Paracoccus sp. AK26
KEGG pathway paak00910
Organism: Paracoccus sp. AK26 (Prokaryotes > Bacteria > Alphaproteobacteria > Paracoccus)
Projected from a reference pathway through KEGG orthologs, so not all of it need apply to this organism.
Class: Metabolism > Energy metabolism

Assimilatory nitrate reduction, nitrate => ammonia (module M00531, complete in this genome)
1. Nitrate <=> Nitrite. Nitrite + Acceptor + H2O <=> Nitrate + Reduced acceptor (R00798, EC 1.7.99.-). Catalysed by assimilatory nitrate reductase catalytic subunit: FIU66_17185.
2. Nitrite => Ammonia. Ammonia + 3 NAD+ + 2 H2O <=> Nitrite + 3 NADH + 3 H+ (R00787, EC 1.7.1.4). Catalysed by nitrite reductase [NAD(P)H] small subunit: nirD (FIU66_17180); nitrite reductase [NAD(P)H] large subunit: FIU66_17175. Alternatively: Ammonia + 3 NADP+ + 2 H2O <=> Nitrite + 3 NADPH + 3 H+ (R00789, EC 1.7.1.4). Catalysed by nitrite reductase [NAD(P)H] small subunit: nirD; nitrite reductase [NAD(P)H] large subunit: FIU66_17175.

Further reactions
Ammonia => L-Glutamine. ATP + L-Glutamate + Ammonia <=> ADP + Orthophosphate + L-Glutamine (R00253, EC 6.3.1.2). Catalysed by glutamine synthetase: glnA (FIU66_09335), FIU66_09430, FIU66_11585, FIU66_06565.
L-Glutamate <=> Ammonia. L-Glutamate + NAD+ + H2O <=> 2-Oxoglutarate + Ammonia + NADH + H+ (R00243, EC 1.4.1.3). Catalysed by glutamate dehydrogenase (NAD(P)+): FIU66_02295.
L-Glutamate <=> Ammonia. L-Glutamate + NADP+ + H2O <=> 2-Oxoglutarate + Ammonia + NADPH + H+ (R00248, EC 1.4.1.13, 1.4.1.3). Catalysed by glutamate dehydrogenase (NAD(P)+): FIU66_02295; glutamate synthase (NADPH) large chain: gltB (FIU66_01270); glutamate synthase (NADPH) small chain: FIU66_01260.
L-Glutamine => L-Glutamate. 2 L-Glutamate + NADP+ <=> L-Glutamine + 2-Oxoglutarate + NADPH + H+ (R00114, EC 1.4.1.13). Catalysed by glutamate synthase (NADPH) large chain: gltB; glutamate synthase (NADPH) small chain: FIU66_01260.
CO2 => HCO3-. HCO3- + H+ <=> CO2 + H2O (R10092, EC 4.2.1.1). Catalysed by carbonic anhydrase: FIU66_13260.
2-Nitropropane => Nitrite. Ethylnitronate + Oxygen + Reduced FMN <=> Acetaldehyde + Nitrite + FMN + H2O (R00025, EC 1.13.12.16). Catalysed by nitronate monooxygenase: FIU66_11900, FIU66_13285.
Formamide => Ammonia + Formate. Formamide + H2O <=> Formate + Ammonia (R00524, EC 3.5.1.49). Catalysed by formamidase: FIU66_14815.

Other genes on the map
FIU66_17170: NarK/NasA family nitrate transporter [K02575]

Modules complete in this genome
Assimilatory nitrate reduction, nitrate => ammonia (M00531)
